# Glycine, serine and threonine metabolism - Escherichia coli NA114 (UPEC)
KEGG pathway ena00260
Organism: Escherichia coli NA114 (UPEC) (Prokaryotes > Bacteria > Enterobacteria > Escherichia)
Derived from the reference map by orthology, which does not show that the pathway is active here.
Class: Metabolism > Amino acid metabolism

[Threonine biosynthesis, aspartate => homoserine => threonine (module M00018, complete in this genome)]
(1) L-Aspartate => 4-Phospho-L-aspartate. ATP + L-Aspartate <=> ADP + 4-Phospho-L-aspartate (R00480, EC 2.7.2.4). Catalysed by aspartate kinase: lysC (ECNA114_4180); bifunctional aspartokinase / homoserine dehydrogenase 1: thrA (ECNA114_4646); bifunctional aspartokinase / homoserine dehydrogenase 2: metL (ECNA114_4079).
(2) 4-Phospho-L-aspartate => L-Aspartate 4-semialdehyde. L-Aspartate 4-semialdehyde + Orthophosphate + NADP+ <=> 4-Phospho-L-aspartate + NADPH + H+ (R02291, EC 1.2.1.11). Catalysed by aspartate-semialdehyde dehydrogenase: asd (ECNA114_3543).
(3) L-Aspartate 4-semialdehyde <=> L-Homoserine. L-Homoserine + NAD+ <=> L-Aspartate 4-semialdehyde + NADH + H+ (R01773, EC 1.1.1.3). Catalysed by bifunctional aspartokinase / homoserine dehydrogenase 1: thrA; bifunctional aspartokinase / homoserine dehydrogenase 2: metL. Alternatively: L-Homoserine + NADP+ <=> L-Aspartate 4-semialdehyde + NADPH + H+ (R01775, EC 1.1.1.3). Catalysed by bifunctional aspartokinase / homoserine dehydrogenase 1: thrA; bifunctional aspartokinase / homoserine dehydrogenase 2: metL.
(4) L-Homoserine => O-Phospho-L-homoserine. ATP + L-Homoserine <=> ADP + O-Phospho-L-homoserine (R01771, EC 2.7.1.39). Catalysed by homoserine kinase: thrB (ECNA114_4647).
(5) O-Phospho-L-homoserine => L-Threonine. O-Phospho-L-homoserine + H2O <=> L-Threonine + Orthophosphate (R01466, EC 4.2.3.1). Catalysed by threonine synthase: thrC (ECNA114_4648).

[Serine biosynthesis, glycerate-3P => serine (module M00020, complete in this genome)]
(1) 3-Phospho-D-glycerate <=> 3-Phosphonooxypyruvate. 3-Phospho-D-glycerate + NAD+ <=> 3-Phosphonooxypyruvate + NADH + H+ (R01513, EC 1.1.1.95). Catalysed by D-3-phosphoglycerate dehydrogenase / 2-oxoglutarate reductase: serA (ECNA114_2955).
(2) 3-Phosphonooxypyruvate <=> O-Phospho-L-serine. O-Phospho-L-serine + 2-Oxoglutarate <=> 3-Phosphonooxypyruvate + L-Glutamate (R04173, EC 2.6.1.52). Catalysed by phosphoserine aminotransferase: serC (ECNA114_0939).
(3) O-Phospho-L-serine => L-Serine. O-Phospho-L-serine + H2O <=> L-Serine + Orthophosphate (R00582, EC 3.1.3.3). Catalysed by phosphoserine phosphatase: serB (ECNA114_4629).

[Betaine biosynthesis, choline => betaine (module M00555, complete in this genome)]
(1) Choline => Betaine aldehyde. Choline + Acceptor <=> Betaine aldehyde + Reduced acceptor (R01025, EC 1.1.99.1). Catalysed by choline dehydrogenase: betA (ECNA114_0302).
(2) Betaine aldehyde => Betaine. Betaine aldehyde + NAD+ + H2O <=> Betaine + NADH + 2 H+ (R02565, EC 1.2.1.8). Catalysed by betaine-aldehyde dehydrogenase: betB (ECNA114_0303). Alternatively: Betaine aldehyde + NADP+ + H2O <=> Betaine + NADPH + 2 H+ (R02566, EC 1.2.1.8). Catalysed by betaine-aldehyde dehydrogenase: betB.

[Glycine cleavage system (module M00621, complete in this genome)]
(1) Glycine + Lipoylprotein <=> [Protein]-S8-aminomethyldihydrolipoyllysine + CO2 (R03425, EC 1.4.4.2). Catalysed by glycine cleavage system P protein (glycine dehydrogenase): gcvP (ECNA114_2945).
(2) [Protein]-S8-aminomethyldihydrolipoyllysine + Tetrahydrofolate <=> Dihydrolipoylprotein + 5,10-Methylenetetrahydrofolate + Ammonia (R04125, EC 2.1.2.10). Catalysed by glycine cleavage system T protein (aminomethyltransferase): ECNA114_2947.
(3) Dihydrolipoylprotein => Lipoylprotein. Dihydrolipoylprotein + NAD+ <=> Lipoylprotein + NADH + H+ (R03815, EC 1.8.1.4). Catalysed by dihydrolipoyl dehydrogenase: lpdA (ECNA114_0108), ECNA114_4219.
(4) From the substrate of step 2: Glycine + Tetrahydrofolate => Ammonia + 5,10-Methylenetetrahydrofolate. Glycine + Tetrahydrofolate + NAD+ <=> 5,10-Methylenetetrahydrofolate + Ammonia + CO2 + NADH + H+ (R01221, EC 1.4.1.27). Catalysed by glycine cleavage system P protein (glycine dehydrogenase): gcvP; dihydrolipoyl dehydrogenase: lpdA, ECNA114_4219; glycine cleavage system T protein (aminomethyltransferase): ECNA114_2947; glycine cleavage system H protein: gcvH (ECNA114_2946).

[Further reactions]
* Glycine <=> L-Serine. 5,10-Methylenetetrahydrofolate + Glycine + H2O <=> Tetrahydrofolate + L-Serine (R00945, EC 2.1.2.1). Catalysed by glycine hydroxymethyltransferase: glyA (ECNA114_2624).
* L-Serine => Pyruvate. L-Serine <=> Pyruvate + Ammonia (R00220, EC 4.3.1.17, 4.3.1.19). Catalysed by L-serine dehydratase: sdaA (ECNA114_1859), sdaB (ECNA114_2836), tdcG (ECNA114_4347); threonine dehydratase: ilvA1 (ECNA114_3912), ilvA2 (ECNA114_39121), tdcB (ECNA114_4342).
* L-Threonine <=> Glycine. L-Threonine <=> Glycine + Acetaldehyde (R00751, EC 4.1.2.48). Catalysed by threonine aldolase: ybjU (ECNA114_0812).
* Glycine <=> L-2-Amino-3-oxobutanoic acid. Acetyl-CoA + Glycine <=> CoA + L-2-Amino-3-oxobutanoic acid (R00371, EC 2.3.1.29). Catalysed by glycine C-acetyltransferase: kbl (ECNA114_3771).
* Glycine <=> L-Allothreonine. L-Allothreonine <=> Glycine + Acetaldehyde (R06171, EC 4.1.2.48). Catalysed by threonine aldolase: ybjU.
* L-Allothreonine => L-2-Amino-3-oxobutanoic acid. L-Allothreonine + NADP+ <=> L-2-Amino-3-oxobutanoic acid + NADPH + H+ (R10851, EC 1.1.1.381). Catalysed by 3-hydroxy acid dehydrogenase / malonic semialdehyde reductase: ydfG (ECNA114_1620).
* L-Threonine => 2-Oxobutanoate. L-Threonine <=> 2-Oxobutanoate + Ammonia (R00996, EC 4.3.1.19). Catalysed by threonine dehydratase: ilvA1, ilvA2, tdcB.
* L-Threonine => L-2-Amino-3-oxobutanoic acid. L-Threonine + NAD+ <=> L-2-Amino-3-oxobutanoic acid + NADH + H+ (R01465, EC 1.1.1.103). Catalysed by threonine 3-dehydrogenase: tdh (ECNA114_3770).
* L-Serine <=> D-Serine (R00589, EC 5.1.1.10). Catalysed by amino-acid racemase: ygeA (ECNA114_2900).
* D-Serine <=> Pyruvate. D-Serine <=> Pyruvate + Ammonia (R00221, EC 4.3.1.18). Catalysed by D-serine dehydratase: dsdA (ECNA114_2448).
* L-Serine => Phosphatidylserine. CDP-diacylglycerol + L-Serine <=> CMP + Phosphatidylserine (R01800, EC 2.7.8.8). Catalysed by CDP-diacylglycerol---serine O-phosphatidyltransferase: pssA (ECNA114_2658).
* L-Serine => L-Tryptophan. L-Serine + Indoleglycerol phosphate <=> L-Tryptophan + D-Glyceraldehyde 3-phosphate + H2O (R02722, EC 4.2.1.20). Catalysed by tryptophan synthase alpha chain: trpA (ECNA114_1448); tryptophan synthase beta chain: trpB (ECNA114_1449).
* D-Glycerate <=> Hydroxypyruvate. D-Glycerate + NAD+ <=> Hydroxypyruvate + NADH + H+ (R01388, EC 1.1.1.81). Catalysed by glyoxylate/hydroxypyruvate/2-ketogluconate reductase: tkrA (ECNA114_3704); glyoxylate/hydroxypyruvate reductase: ghrA (ECNA114_0825).
* D-Glycerate <=> Hydroxypyruvate. D-Glycerate + NADP+ <=> Hydroxypyruvate + NADPH + H+ (R01392, EC 1.1.1.79, 1.1.1.81). Catalysed by glyoxylate/hydroxypyruvate/2-ketogluconate reductase: tkrA; glyoxylate/hydroxypyruvate reductase: ghrA.
* D-Glycerate => 2-Phospho-D-glycerate. D-Glycerate + ATP <=> 2-Phospho-D-glycerate + ADP (R08572, EC 2.7.1.165). Catalysed by glycerate 2-kinase: ybbZ (ECNA114_0491), yhaD (ECNA114_3205).
* 2-Phospho-D-glycerate <=> 3-Phospho-D-glycerate (R01518, EC 5.4.2.11, 5.4.2.12). Catalysed by 2,3-bisphosphoglycerate-dependent phosphoglycerate mutase: gpmA (ECNA114_0685); 2,3-bisphosphoglycerate-independent phosphoglycerate mutase: gpmI (ECNA114_3766); 2,3-bisphosphoglycerate-dependent phosphoglycerate mutase: gpmB (ECNA114_4638).

[Modules complete in this genome]
* Serine biosynthesis, glycerate-3P => serine (M00020)
* Threonine biosynthesis, aspartate => homoserine => threonine (M00018)
* Betaine biosynthesis, choline => betaine (M00555)
* Glycine cleavage system (M00621)
